superpathway of purine nucleotides de novo biosynthesis II in an organism or community that the file does not name
Subsystem of 1_BLASTP (AuReMe/MeneVal), a genome-scale metabolic model of an organism or community that the file does not name. It holds 27 reactions and 25 genes.
The model file names no subsystems; reactions are grouped by the subsystem or pathway that their identifiers have in BiGG, VMH, KEGG or MetaCyc, so a group may be only a fragment of its pathway.

reaction | equation | compartment | EC | gene rule | PMID
ADENYL-KIN-RXN: Adenylate kinase | ATP + AMP <=> 2 ADP | cytosol | - | c0594 | -
ADENYLOSUCCINATE-SYNTHASE-RXN: Adenylosuccinate synthetase | GTP + L-aspartate + IMP => adenylo-succinate + phosphate + 2 H+ + GDP | cytosol | - | c5261 | -
AMPSYN-RXN: Adenylosuccinate lyase | adenylo-succinate <=> fumarate + AMP | cytosol | - | c1510 | -
AICARSYN-RXN: Adenylosuccinate lyase | 5'-phosphoribosyl-4-(N-succinocarboxamide)-5-aminoimidazole <=> fumarate + 5-amino-1-(5-phospho-D-ribosyl)imidazole-4-carboxamide | cytosol | - | c1510 | -
AICARTRANSFORM-RXN: 10-Formyltetrahydrofolate:5'-phosphoribosyl-5-amino-4- | an N10-formyltetrahydrofolate + 5-amino-1-(5-phospho-D-ribosyl)imidazole-4-carboxamide <=> 5-formamido-1-(5-phospho-D-ribosyl)-imidazole-4-carboxamide + a tetrahydrofolate | cytosol | - | c4964 | -
IMPCYCLOHYDROLASE-RXN: IMP 1,2-hydrolase (decyclizing) | H2O + IMP <=> 5-formamido-1-(5-phospho-D-ribosyl)-imidazole-4-carboxamide | cytosol | - | c4964 | -
ADPREDUCT-RXN: ADP reductase | ADP + a reduced thioredoxin => an oxidized thioredoxin + dADP + H2O | cytosol | - | (c3228) or (c2776) or (c3229) or (c2777) or (c3348) | -
DADPKIN-RXN: Nucleoside diphosphate kinase | ATP + dADP => ADP + dATP | cytosol | - | c3041 | -
GDPKIN-RXN: Nucleoside diphosphate kinase | ATP + GDP => GTP + ADP | cytosol | - | c3041 | -
GDPREDUCT-RXN: Ribonucleoside-diphosphate reductase 1 | GDP + a reduced thioredoxin => an oxidized thioredoxin + H2O + dGDP | cytosol | - | (c3228) or (c3229) or (c2776) or (c2777) or (c3348) | -
DGDPKIN-RXN: Nucleoside diphosphate kinase | ATP + dGDP => ADP + dGTP | cytosol | - | c3041 | -
GLYRIBONUCSYN-RXN: Phosphoribosylamine--glycine ligase | ATP + 5-phospho-β-D-ribosylamine + glycine => phosphate + ADP + N1-(5-phospho-β-D-ribosyl)glycinamide + H+ | cytosol | - | c4963 | -
GARTRANSFORMYL2-RXN: glycinamide ribonucleotide transformylase | formate + ATP + N1-(5-phospho-β-D-ribosyl)glycinamide => N2-formyl-N1-(5-phospho-β-D-ribosyl)glycinamide + H+ + ADP + phosphate | cytosol | - | predicted_EC042_2016_vs_AE014075.1;predicted_ECIAI1_1922_vs_AE014075.1;predicted_EcHS_A1941_vs_AE014075.1;predicted_UTI89_C2052_vs_AE014075.1;predicted_SF1859_vs_AE014075.1;predicted_LF82_1785_vs_AE014075.1 | -
FGAMSYN-RXN: Phosphoribosylformylglycinamidine synthase | L-glutamine + ATP + N2-formyl-N1-(5-phospho-β-D-ribosyl)glycinamide + H2O => H+ + L-glutamate + ADP + phosphate + 2-(formamido)-N1-(5-phospho-β-D-ribosyl)acetamidine | cytosol | - | c3080 | -
AIRS-RXN: Phosphoribosylformylglycinamidine cyclo-ligase | 2-(formamido)-N1-(5-phospho-β-D-ribosyl)acetamidine + ATP => ADP + phosphate + H+ + 5-amino-1-(5-phospho-β-D-ribosyl)imidazole | cytosol | - | c3017 | -
RXN0-742: 5-amino-1-(5-phospho-D-ribosyl)imidazole:carbon-dioxide ligase | ATP + 5-amino-1-(5-phospho-β-D-ribosyl)imidazole + hydrogencarbonate => N5-carboxyaminoimidazole ribonucleotide + 2 H+ + ADP + phosphate | cytosol | - | c0636 | -
RXN0-743: 5-carboxyamino-1-(5-phospho-D-ribosyl)imidazole carboxymutase | N5-carboxyaminoimidazole ribonucleotide => 5-amino-1-(5-phospho-D-ribosyl)imidazole-4-carboxylate | cytosol | - | c0637 | -
SAICARSYN-RXN: Phosphoribosylaminoimidazole-succinocarboxamide synthase | ATP + 5-amino-1-(5-phospho-D-ribosyl)imidazole-4-carboxylate + L-aspartate => H+ + ADP + phosphate + 5'-phosphoribosyl-4-(N-succinocarboxamide)-5-aminoimidazole | cytosol | - | c3004 | -
PRPPAMIDOTRANS-RXN: Amidophosphoribosyltransferase | 5-phospho-β-D-ribosylamine + L-glutamate + diphosphate <=> 5-phospho-α-D-ribose 1-diphosphate + H2O + L-glutamine | cytosol | - | c2856 | -
GMP-SYN-GLUT-RXN: GMP synthase (glutamine-hydrolyzing) | XMP + L-glutamine + H2O + ATP => 2 H+ + AMP + L-glutamate + GMP + diphosphate | cytosol | - | c3026 | -
GUANYL-KIN-RXN: Guanylate kinase | ATP + GMP <=> GDP + ADP | cytosol | - | c4473 | -
IMP-DEHYDROG-RXN: Inosine-5'-monophosphate dehydrogenase | IMP + H2O + NAD+ <=> H+ + NADH + XMP | cytosol | - | (c3262) or (c3027) or (c3957) or (c0743) | -
RIBONUCLEOSIDE-DIP-REDUCTI-RXN: Ribonucleoside-diphosphate reductase 1 | a ribonucleoside diphosphate + a reduced thioredoxin => an oxidized thioredoxin + H2O + a 2'-deoxyribonucleoside 5'-diphosphate | cytosol | - | (c2777) or (c3229) or (c2776) or (c3228) or (c3348) | -
RXN0-745: Anaerobic ribonucleoside-triphosphate reductase | formate + ATP + H+ => CO2 + dATP + H2O | cytosol | - | c5337 | -
RXN0-746: Anaerobic ribonucleoside-triphosphate reductase | GTP + formate + H+ => CO2 + dGTP + H2O | cytosol | - | c5337 | -
RXN0-747: Ribonucleoside-diphosphate reductase 1 | a reduced NrdH glutaredoxin-like protein + ADP => an oxidized NrdH glutaredoxin-like protein + dADP + H2O | cytosol | - | (c3229) or (c2777) or (c3228) or (c2776) or (c3348) | -
RXN0-748: Ribonucleoside-diphosphate reductase 1 | GDP + a reduced NrdH glutaredoxin-like protein => an oxidized NrdH glutaredoxin-like protein + dGDP + H2O | cytosol | - | (c3229) or (c2777) or (c3228) or (c2776) or (c3348) | -